Citric acid cycle in an organism or community that the file does not name
Subsystem of panAcinetobacter (opencobra/cobratoolbox), a genome-scale metabolic model of an organism or community that the file does not name. It holds 24 reactions and 25 genes.

reaction | equation | compartment | EC | gene rule | PMID
SUCD4: succinate dehyrdogenase | FADH2 + Ubiquinone-8 ⇌ FAD + Ubiquinol-8 | cytosol | - | (g.1744.peg.2118 and g.1744.peg.2262) or g.1744.peg.2209 or g.1744.peg.2112 | -
3CARLPDH: 3-Carboxy-1-hydroxypropyl-ThPP:lipoamide | 3-Carboxy-1-hydroxypropyl-ThPP + lipoamide ⇌ S-Succinyldihydrolipoamide + Thiamine diphosphate | cytosol | - | g.1744.peg.2181 | -
r0163c: 2-oxoglutarate dehydrogenase | 2-Oxoglutarate + H+ + Thiamine diphosphate → 3-Carboxy-1-hydroxypropyl-ThPP + CO2 | cytosol | - | g.1744.peg.2181 | -
ACONTa: aconitase (half-reaction A, Citrate hydro-lyase) | Citrate ⇌ cis-Aconitate + H2O | cytosol | 4.2.1.3 | g.1744.peg.1139 or (g.1744.peg.1139 and g.1744.peg.3064) | -
ACONTb: aconitase (half-reaction B, Isocitrate hydro-lyase) | cis-Aconitate + H2O ⇌ Isocitrate | cytosol | 4.2.1.3 | g.1744.peg.1139 or (g.1744.peg.1139 and g.1744.peg.3064) | -
ICDHy: Isocitrate Dehydrogenase (NADP) | Isocitrate + NADP+ → 2-Oxoglutarate + CO2 + NADPH | cytosol | - | 480119.5.peg.2815 or 480119.5.peg.2817 | -
ICL: Isocitrate lyase | Isocitrate → glyoxylate + Succinate | cytosol | 4.1.3.1 | 480119.5.peg.1064 | -
SUCDi: succinate dehydrogenase (irreversible) | Ubiquinone-8 + Succinate → Fumarate + Ubiquinol-8 | cytosol | - | 480119.5.peg.3010 and 480119.5.peg.3011 and 480119.5.peg.3012 and 480119.5.peg.3013 | -
FRD2: fumarate reductase | Fumarate + Menaquinol 8 → Menaquinone 8 + Succinate | cytosol | - | 480119.5.peg.3010 and 480119.5.peg.3011 and 480119.5.peg.3012 and 480119.5.peg.3013 | -
MDH3: Malate dehydrogenase (menaquinone 8 as acceptor) | L-malate + Menaquinone 8 → Menaquinol 8 + Oxaloacetate | cytosol | - | 480119.5.peg.978 | -
CS: citrate synthase | Acetyl-CoA + H2O + Oxaloacetate → Citrate + CoA + H+ | cytosol | 2.3.3.1, 2.3.3.16, 2.3.3.3 | - | -
CITL: Citrate Lyase | Citrate → Acetate + Oxaloacetate | cytosol | 4.1.3.6 | - | -
MDH: Malate Dehydrogenase | L-malate + NAD+ ⇌ H+ + NADH + Oxaloacetate | cytosol | 1.1.1.299, 1.1.1.37 | 480119.5.peg.3337 | -
OAACLi: ITP oxaloacetate carboxy lyase adding ITP phosphoenolpyruvate forming, irreversible | ITP(3-) + Oxaloacetate → CO2 + IDP(3-) + Phosphoenolpyruvate | cytosol | - | g.1744.peg.2579 | -
OAASr: Oxaloacetate synthase, reversible | Citrate + CoA + H+ ⇌ Acetyl-CoA + H2O + Oxaloacetate | cytosol | - | 480119.5.peg.3014 | -
SUCDimq: succinate dehydrogenase (irreversible) (menaquinone8) | Menaquinone 8 + Succinate → Fumarate + Menaquinol 8 | cytosol | - | 480119.5.peg.3010 and 480119.5.peg.3011 and 480119.5.peg.3012 and 480119.5.peg.3013 | -
FRD3: fumarate reductase | 2-Demethylmenaquinol 8 + Fumarate → 2-Demethylmenaquinone 8 + Succinate | cytosol | 1.3.99.1 | 480119.5.peg.3010 and 480119.5.peg.3011 and 480119.5.peg.3012 and 480119.5.peg.3013 | -
SUCOAS: succinyl-CoA synthetase (ADP-forming) | ATP + CoA + Succinate ⇌ ADP + phosphate + Succinyl-CoA | cytosol | 6.2.1.5 | 480119.5.peg.3005 or 480119.5.peg.3006 | -
r0556ci: succinyl-CoA:enzyme N6-(dihydrolipoyl)lysine S-succinyltransferase, irreversible | dihydrolipoamide + Succinyl-CoA → S-Succinyldihydrolipoamide + CoA | cytosol | - | g.1744.peg.2041 | -
FRD7: fumarate reductase | Fumarate + Ubiquinol-8 → Ubiquinone-8 + Succinate | cytosol | - | - | -
FUM: Fumarase | Fumarate + H2O ⇌ L-malate | cytosol | 4.2.1.2 | 480119.5.peg.2256 or 480119.5.peg.572 | -
MALFADOi: (S)-Malate:FAD oxidoreductase, irreversible | FAD + L-malate → FADH2 + Oxaloacetate | cytosol | - | g.1744.peg.3022 | -
MDH2: Malate dehydrogenase (ubiquinone 8 as acceptor) | L-malate + Ubiquinone-8 → Oxaloacetate + Ubiquinol-8 | cytosol | - | 480119.5.peg.978 | -
ME1: malic enzyme (NAD) | L-malate + NAD+ → CO2 + NADH + Pyruvate | cytosol | 1.1.1.38, 1.1.1.39 | g.1744.peg.163 | -

Genes: g.1744.peg.2181, g.1744.peg.1139, g.1744.peg.3064, 480119.5.peg.3010, 480119.5.peg.3011, 480119.5.peg.3012, 480119.5.peg.3013, 480119.5.peg.2256, 480119.5.peg.572, 480119.5.peg.2815, 480119.5.peg.2817, 480119.5.peg.1064, g.1744.peg.3022, 480119.5.peg.3337, 480119.5.peg.978, g.1744.peg.163, g.1744.peg.2579, 480119.5.peg.3014, g.1744.peg.2118, g.1744.peg.2262, g.1744.peg.2209, g.1744.peg.2112, 480119.5.peg.3005, 480119.5.peg.3006, g.1744.peg.2041